One subsystem of SRR9222247.asm1 (Gibbons-Lab/2021_microbiome_course_data), a genome-scale metabolic model of an organism or community that the file does not name: 112 reactions and 96 genes.
The model file names no subsystems; reactions are grouped by the subsystem or pathway that their identifiers have in BiGG, VMH, KEGG or MetaCyc, so a group may be only a fragment of its pathway.

- 3-Hydroxypropanal + H+ + NADPH <-> 1,3-Propanediol + NADP+ in the cytosol. 1,3-propanediol dehydrogenase, encoded by k79_19_80.
- 2-dehydro-3-deoxy-D-arabinonate <-> Glycolaldehyde + Pyruvate in the cytosol. 2-dehydro-3-deoxy-D-arabinonate Aldolase, encoded by k79_71_27.
- 2-Dehydro-D-gluconate + H+ + NADH -> D-Gluconate + NAD+ in the cytosol. 2-dehydro-D-gluconate reductase (NADH), no gene assigned.
- D-Gluconate + NAD+ <-> 5-Dehydro-D-gluconate + H+ + NADH in the cytosol. 5-keto-D-gluconate 5-reductase, encoded by k79_113_16.
- ATP + D-Gluconate -> 6-Phospho-D-gluconate + ADP + H+ in the cytosol. Gluconokinase (EC 2.7.1.12), encoded by k79_73_98.
- 1,4-alpha-D-glucan -> Maltohexaose in the periplasm. Alpha-amylase (periplasm), encoded by k79_24_10 or k79_75_102.
- Arbutin 6-phosphate + H2O -> D-Glucose 6-phosphate + Hydroquinone in the cytosol. Arbutin 6-phosphate glucohydrolase (EC 3.2.1.86), encoded by k79_103_28 or k79_46_72 or k79_56_105 or (k79_103_28 and k79_56_105).
- D-Glucose 1-phosphate <-> D-Glucose 6-phosphate in the cytosol. Phosphoglucomutase (EC 5.4.2.2, 5.4.2.5, 5.4.2.8), encoded by k79_0_9 or k79_105_19 or k79_105_26 or k79_75_111 or k79_75_66.
- N-acetylmuramate 6-phosphate + H2O -> N-Acetyl-D-glucosamine 6-phosphate + D-Lactate in the cytosol. N-acetylmuramate 6-phosphate hydrolase (EC 4.2.1.126), no gene assigned.
- N-Acetyl-D-glucosamine 6-phosphate + H2O -> Acetate + D-Glucosamine 6-phosphate in the cytosol. N-acetylglucosamine-6-phosphate deacetylase (EC 3.5.1.25), encoded by k79_104_22 or k79_75_197.
- D-Glucosamine 6-phosphate + H2O -> D-Fructose 6-phosphate + Ammonium in the cytosol. Glucosamine-6-phosphate deaminase (EC 3.5.99.6), encoded by k79_71_23 or k79_75_198.
- Allulose 6-phosphate <-> D-Fructose 6-phosphate in the cytosol. Allulose 6-phosphate epimerase (EC 5.1.3.-), encoded by k79_78_6.
- D-Fructose 6-phosphate + H2O -> D-Fructose + Phosphate in the cytosol. D-fructose 6-phosphate phosphatase, encoded by k79_42_105 or k79_46_44 or k79_86_37.
- ATP + D-Fructose -> ADP + D-Fructose 6-phosphate + H+ in the cytosol. Hexokinase (D-fructose:ATP) (EC 2.7.1.1, 2.7.1.4), encoded by k79_35_5 or k79_46_12 or k79_46_13 or k79_77_47.
- D-Mannose 6-phosphate <-> D-Fructose 6-phosphate in the cytosol. Mannose-6-phosphate isomerase (EC 5.3.1.8), encoded by k79_112_2.
- NAD+ + D-Sorbitol 6-phosphate <-> D-Fructose 6-phosphate + H+ + NADH in the cytosol. Sorbitol-6-phosphate dehydrogenase (EC 1.1.1.140), no gene assigned.
- N-Acetyl-D-mannosamine 6-phosphate <-> N-Acetyl-D-glucosamine 6-phosphate in the cytosol. N-acetylmannosamine 6-phosphate epimerase (EC 5.1.3.9), encoded by k79_71_17.
- N-Acetylneuraminate -> N-Acetyl-D-mannosamine + Pyruvate in the cytosol. N-Acetylneuraminate lyase (EC 4.1.3.3), encoded by k79_71_27.
- N-Acetyl-D-mannosamine + ATP -> N-Acetyl-D-mannosamine 6-phosphate + ADP + H+ in the cytosol. N-acetyl-D-mannosamine kinase (EC 2.7.1.60), encoded by k79_46_13 or k79_71_24.
- Methanol + NAD+ <-> Formaldehyde + H+ + NADH in the cytosol. Alcohol dehydrogenase (methanol) (EC 1.1.1.244), encoded by k79_46_67.
- Butanol + NAD+ <-> Butanal + H+ + NADH in the cytosol. Alcohol dehydrogenase (butanol) (EC 1.1.1.-), encoded by k79_46_67 or k79_64_92.
- Butanal + H2O + NAD+ -> Butyrate (n-C4:0) + 2 H+ + NADH in the cytosol. Aldehyde dehydrogenase (butanal, NAD), encoded by k79_78_63.
- Acetyl-CoA + Butyrate (n-C4:0) -> Acetate + Butanoyl-CoA in the cytosol. Acetyl-CoA:butyrate-CoA transferase (EC 2.8.3.8), no gene assigned.
- H2O + NAD+ + Phenylacetaldehyde <-> 2 H+ + NADH + Phenylacetic acid in the cytosol. Aldehyde dehydrogenase (phenylacetaldehyde, NAD) (EC 1.2.1.39, 1.2.1.5), encoded by k79_78_63.
- H2O + NADP+ + Propanal -> 2 H+ + NADPH + Propionate (n-C3:0) in the cytosol. Aldehyde dehydrogenase (propanal, NADP), encoded by k79_19_80.
- ADP + Propanoyl phosphate <-> ATP + Propionate (n-C3:0) in the cytosol. Propionate kinase (EC 2.7.2.15), encoded by k79_71_87.
- D-Allose + ATP -> ADP + D-Allose 6-phosphate + H+ in the cytosol. Allose kinase (EC 2.7.1.55), encoded by k79_8_31.
- D-Allose 6-phosphate <-> Allulose 6-phosphate in the cytosol. Allose 6-phosphate isomerase (EC 5.3.1.6), encoded by k79_115_5.
- Allantoate + 2 H2O + 2 H+ -> CO2 + 2 Ammonium + (-)-Ureidoglycolate in the cytosol. Allantoate amidohydrolase (EC 3.5.3.9), no gene assigned.
- D-Altronate -> 2-Dehydro-3-deoxy-D-gluconate + H2O in the cytosol. Altronate hydrolase (EC 4.2.1.7), encoded by k79_113_10.
- 2-Dehydro-3-deoxy-D-gluconate + ATP -> 2-Dehydro-3-deoxy-D-gluconate 6-phosphate + ADP + H+ in the cytosol. 2-dehydro-3-deoxygluconokinase (EC 2.7.1.178, 2.7.1.45), encoded by k79_113_15.
- L-ascorbate-6-phosphate + H2O -> 3-keto-L-gulonate-6-phosphate + H+ in the cytosol. L-ascorbate 6-phosphate lactonase (EC 3.1.1.-), no gene assigned.
- 3-keto-L-gulonate-6-phosphate + H+ -> CO2 + L-Xylulose 5-phosphate in the cytosol. 3-keto-L-gulonate 6-phosphate decarboxylase (EC 4.1.1.85), no gene assigned.
- L-Xylulose 5-phosphate -> L-Ribulose 5-phosphate in the cytosol. L-xylulose 5-phosphate 3-epimerase (EC 5.-.-.-, 5.1.3.22), no gene assigned.
- L-Ribulose 5-phosphate <-> D-Xylulose 5-phosphate in the cytosol. L-ribulose-phosphate 4-epimerase (EC 5.1.3.4), encoded by k79_78_6.
- 6-Phospho-beta-D-glucosyl-(1,4)-D-glucose + H2O -> D-Glucose 6-phosphate + D-Glucose in the cytosol. 6-phospho-beta-glucosidase, encoded by k79_103_28 or k79_46_72 or k79_56_105.
- Cyclic diguanosine monophosphate + H2O -> 5-Phosphoguanylyl(3->5)guanosine + H+ in the cytosol. 3,5-cyclic-nucleotide phosphodiesterase, encoded by k79_7_38 or k79_85_7 or k79_91_6 or k79_92_61 or k79_99_67.
- Cytidine + H2O -> Cytosine + D-Ribose in the cytosol. Cytidine hydrolase (EC 3.2.2.3, 3.2.2.8), encoded by k79_75_128.
- ATP + D-Ribose -> ADP + H+ + Alpha-D-Ribose 5-phosphate in the cytosol. Ribokinase (EC 2.7.1.15), encoded by k79_35_5 or k79_77_47 or k79_85_15.
- Alpha-D-Ribose 1-phosphate <-> Alpha-D-Ribose 5-phosphate in the cytosol. Phosphopentomutase (EC 5.4.2.2, 5.4.2.7), encoded by k79_0_9 or k79_42_67 or k79_75_66.
- H2O + Alpha-D-Ribose 5-phosphate -> Phosphate + D-Ribose in the cytosol. Ribose 5-phosphate phosphatase, encoded by k79_42_105 or k79_46_44 or k79_86_37.
- Diacetylchitobiose-6-phosphate + H2O -> N-Acetyl-D-glucosamine 6-phosphate + N-Acetyl-D-glucosamine in the cytosol. Diacetylchitobiose-6-phosphate hydrolase, encoded by k79_103_28.
- 2,5-diketo-D-gluconate + H+ + NADPH -> 2-Dehydro-L-gulonate + NADP+ in the cytosol. 2,5-diketo-D-gluconate reductase, encoded by k79_44_20 or k79_56_102.
- 2-Dehydro-L-gulonate + H+ + NADH -> D-Gluconate + NAD+ in the cytosol. 2-Dehydro-L-gulonate reductase to gluconate (NADH), no gene assigned.
- ATP + Deoxyribose -> 2-Deoxy-D-ribose 5-phosphate + ADP + H+ in the cytosol. Deoxyribokinase (EC 2.7.1.15), encoded by k79_35_5 or k79_77_47 or k79_85_15.
- 2-Deoxy-D-ribose 5-phosphate -> Acetaldehyde + Glyceraldehyde 3-phosphate in the cytosol. Deoxyribose-phosphate aldolase (EC 4.1.2.4), encoded by k79_63_62.
- Acetaldehyde + H2O + NAD+ -> Acetate + 2 H+ + NADH in the cytosol. Aldehyde dehydrogenase (acetaldehyde, NAD) (EC 1.2.1.3, 1.2.1.5), encoded by k79_78_63.
- Acetaldehyde + H2O + NADP+ -> Acetate + 2 H+ + NADPH in the cytosol. Aldehyde dehydrogenase (acetaldehyde, NADP) (EC 1.2.1.-, 1.2.1.4, 1.2.1.5), encoded by k79_19_80 or k79_78_63 or k79_88_3.
- Glyceraldehyde 3-phosphate + H2O -> D-Glyceraldehyde + Phosphate in the cytosol. Glyceraldehyde-3-phosphate phosphatase, encoded by k79_75_111.
- D-Glyceraldehyde + H+ + NADH <-> Glycerol + NAD+ in the cytosol. Alcohol dehydrogenase (glycerol) (EC 1.1.1.21, 1.1.1.72), encoded by k79_19_80 or k79_46_67 or k79_64_92 or k79_92_14.
- Glycerol + NAD+ -> Dihydroxyacetone + H+ + NADH in the cytosol. Glycerol dehydrogenase (EC 1.1.1.6), encoded by k79_3_40.
- Dihydroxyacetone + Phosphoenolpyruvate -> Dihydroxyacetone phosphate + Pyruvate in the cytosol. Dihydroxyacetone phosphotransferase (EC 2.7.1.121), encoded by k79_71_73 or (k79_71_73 and k79_71_74).
- Dihydroxyacetone phosphate + H2O -> Dihydroxyacetone + Phosphate in the cytosol. Alkaline phosphatase (EC 3.1.3.1, 3.1.3.2), encoded by k79_78_72.
- Glycerol 3-phosphate + NADP+ <-> Dihydroxyacetone phosphate + H+ + NADPH in the cytosol. Glycerol-3-phosphate dehydrogenase (NADP) (EC 1.1.1.94), encoded by k79_63_27.
- D-Tagatose 1,6-biphosphate <-> Dihydroxyacetone phosphate + Glyceraldehyde 3-phosphate in the cytosol. Tagatose-bisphosphate aldolase (EC 4.1.2.40), encoded by k79_73_13.
- ATP + Glycerol -> ADP + Glycerol 3-phosphate + H+ in the cytosol. Glycerol kinase (EC 2.7.1.30), encoded by k79_48_45.
- Glycerol 3-phosphate + H2O -> Glycerol + Phosphate in the cytosol. Glycerol-3-phosphatase (EC 3.1.3.2, 3.1.3.21), encoded by k79_24_13 or k79_42_105 or k79_46_44.
- 2-Deoxy-D-ribose 1-phosphate <-> 2-Deoxy-D-ribose 5-phosphate in the cytosol. Phosphopentomutase 2 (deoxyribose) (EC 5.4.2.7), encoded by k79_42_67.
- D-Fructose 1-phosphate + H2O -> D-Fructose + Phosphate in the cytosol. D-fructose 1-phosphate phosphatase, encoded by k79_42_105 or k79_86_37.
- H2O + Sucrose 6-phosphate -> D-Fructose + D-Glucose 6-phosphate in the cytosol. Beta-fructofuranosidase (EC 3.2.1.26), encoded by k79_103_17 or k79_35_4 or k79_77_48.
- ATP + D-Fructose 1-phosphate -> ADP + D-Fructose 1,6-bisphosphate + H+ in the cytosol. Fructose-1-phosphate kinase (EC 2.7.1.56), encoded by k79_115_29 or k79_46_91 or k79_7_29.
- Glycerol 2-phosphate + H2O -> Glycerol + Phosphate in the periplasm. Glycerol 2-phosphate phosphatase (periplasmic) (EC 3.1.3.19), encoded by k79_78_72.
- D-Galactarate -> 5-Dehydro-4-deoxy-D-glucarate + H2O in the cytosol. Galactarate dehydratase (EC 4.2.1.42), encoded by k79_113_10.
- 5-Dehydro-4-deoxy-D-glucarate -> 2-Hydroxy-3-oxopropanoate + Pyruvate in the cytosol. 5-dehydro-4-deoxyglucarate aldolase (EC 4.1.2.20), no gene assigned.
- 2-Hydroxy-3-oxopropanoate + H+ + NADH <-> (R)-Glycerate + NAD+ in the cytosol. Tartronate semialdehyde reductase (EC 1.1.1.60), encoded by k79_71_69.
- H2O + Melibiose -> D-Galactose + D-Glucose in the cytosol. A-galactosidase (melibiose) (EC 3.2.1.22), encoded by k79_103_28 or k79_24_10 or k79_56_15.
- ATP + D-Galactose <-> ADP + Alpha-D-Galactose 1-phosphate + H+ in the cytosol. Galactokinase (EC 2.7.1.6), encoded by k79_48_50.
- Galactitol 1-phosphate + NAD+ <-> H+ + NADH + D-Tagatose 6-phosphate in the cytosol. Galactitol-1-phosphate dehydrogenase (EC 1.1.1.251), no gene assigned.
- ATP + D-Tagatose 6-phosphate -> ADP + H+ + D-Tagatose 1,6-biphosphate in the cytosol. Phosphofructokinase (EC 2.7.1.11, 2.7.1.144, 2.7.1.56), encoded by k79_115_29 or k79_71_84 or k79_77_47 or k79_7_29.
- D-Galacturonate <-> D-Tagaturonate in the cytosol. Glucuronate isomerase (D-galacturonate) (EC 5.3.1.12), encoded by k79_113_8.
- D-Altronate + NAD+ <-> H+ + NADH + D-Tagaturonate in the cytosol. Tagaturonate reductase (EC 1.1.1.58), encoded by k79_113_9.
- H+ + Hydroxypyruvate + NADH -> (R)-Glycerate + NAD+ in the cytosol. Hydroxypyruvate reductase (NADH) (EC 1.1.1.26, 1.1.1.29, 1.1.1.81), encoded by k79_44_10 or k79_56_33.
- Acetyl-CoA + Hexanoate (n-C6:0) -> Acetate + Hexanoyl-CoA (n-C6:0CoA) in the cytosol. Acetyl-CoA:hexanoate-CoA transferase (EC 2.8.3.8), no gene assigned.
- Myo-Inositol + O2 <-> D-Glucuronate + H2O + H+ in the cytosol. Myo-Inositol:oxygen oxidoreductase (EC 1.13.99.1), no gene assigned.
- D-Glucuronate <-> D-Fructuronate in the cytosol. Glucuronate isomerase (D-glucuronate) (EC 5.3.1.12), encoded by k79_113_8.
- H2O + Lactose -> D-Galactose + D-Glucose in the cytosol. B-galactosidase (EC 3.2.1.108, 3.2.1.23), encoded by k79_46_41 or k79_51_1.
- H2O + Lactose -> D-Galactose + D-Glucose in the periplasm. B-galactosidase (EC 3.2.1.108, 3.2.1.23), encoded by k79_75_146.
- H2O + L-Lactaldehyde + NAD+ -> 2 H+ + L-Lactate + NADH in the cytosol. Lactaldehyde dehydrogenase (EC 1.2.1.22), encoded by k79_78_63.
- H+ + L-Lactaldehyde + NADH <-> (S)-Propane-1,2-diol + NAD+ in the cytosol. Lacaldehyde reductase (S-propane-1,2-diol forming) (EC 1.1.1.77), encoded by k79_46_67 or k79_78_63.
- H2O + 2(alpha-D-Mannosyl-6-phosphate)-D-glycerate -> (R)-Glycerate + D-Mannose 6-phosphate in the cytosol. 2-O-alpha-mannosyl-6-phosphate-D-glycerate hydrolase (EC 3.2.1.170), encoded by k79_46_8.
- H2O + D-Mannose 6-phosphate -> D-Mannose + Phosphate in the cytosol. Mannose 6-phosphate phosphatase, encoded by k79_42_105 or k79_46_44 or k79_75_111 or k79_86_37.
- ATP + D-Mannose -> ADP + H+ + D-Mannose 6-phosphate in the cytosol. Hexokinase (D-mannose:ATP) (EC 2.7.1.1, 2.7.1.7), encoded by k79_71_24.
- D-Mannose 1-phosphate <-> D-Mannose 6-phosphate in the cytosol. Phosphomannomutase (EC 5.4.2.8), encoded by k79_0_9 or k79_75_66.
- FAD + Isovaleryl-CoA <-> 3-Methylbut-2-enoyl-CoA + FADH2 in the cytosol. 3-Methylbutanoyl-CoA:(acceptor) 2,3-oxidoreductase (EC 1.3.8.4, 1.3.8.7, 1.3.99.10), no gene assigned.
- 2-Methylcitrate -> Cis-2-Methylaconitate + H2O in the cytosol. 2-methylcitrate dehydratase (EC 4.2.1.79), no gene assigned.
- Cis-2-Methylaconitate + H2O <-> Methylisocitrate in the cytosol. 2-methylisocitrate dehydratase (EC 4.2.1.99), encoded by k79_65_69.
- H2O + Maltoheptaose -> D-Glucose + Maltohexaose in the cytosol. Maltodextrin glucosidase (maltoheptaose) (EC 3.2.1.20), encoded by k79_24_10 or k79_60_27.
- H2O + Maltohexaose -> D-Glucose + Maltopentaose in the cytosol. Maltodextrin glucosidase (maltohexaose) (EC 3.2.1.20), encoded by k79_24_10 or k79_60_27.
- H2O + Maltopentaose -> D-Glucose + Maltotetraose in the cytosol. Maltodextrin glucosidase (maltopentaose) (EC 3.2.1.20, 3.2.1.74), encoded by k79_24_10 or k79_60_27.
- H2O + Maltotetraose -> D-Glucose + Maltotriose in the cytosol. Maltodextrin glucosidase (maltotetraose), encoded by k79_24_10 or k79_60_27 or k79_75_102.
- H2O + Maltotriose -> D-Glucose + Maltose in the cytosol. Maltodextrin glucosidase (maltotriose) (EC 3.2.1.20), encoded by k79_24_10 or k79_60_27 or k79_75_102.
- Trehalose <-> Maltose in the cytosol. Maltose trehalose isomerase (EC 5.4.99.16), encoded by k79_42_63 or k79_46_64 or k79_47_3.
- Maltopentaose + Phosphate <-> D-Glucose 1-phosphate + Maltotetraose in the cytosol. Maltodextrin phosphorylase (maltopentaose) (EC 2.4.1.1), encoded by k79_48_17.
- Maltohexaose + Phosphate <-> D-Glucose 1-phosphate + Maltopentaose in the cytosol. Maltodextrin phosphorylase (maltohexaose) (EC 2.4.1.1), encoded by k79_48_17.
- Maltoheptaose + Phosphate <-> D-Glucose 1-phosphate + Maltohexaose in the cytosol. Maltodextrin phosphorylase (maltoheptaose) (EC 2.4.1.1), encoded by k79_48_17.
- 2-Oxobutanoate + CoA -> Formate + Propanoyl-CoA in the cytosol. 2-Oxobutanoate formate lyase (EC 2.3.1.54), encoded by k79_75_187 or k79_86_40 or k79_86_41 or (k79_86_40 and k79_86_41).
- Phosphate + Propanoyl-CoA -> CoA + Propanoyl phosphate in the cytosol. Phosphate acetyltransferase (EC 2.3.1.222, 2.3.1.8), encoded by k79_86_28 or k79_92_46.
- 2-Phosphoglycolate + H2O -> Glycolate + Phosphate in the cytosol. Phosphoglycolate phosphatase (EC 3.1.3.18), encoded by k79_103_18 or k79_105_19 or k79_75_111.
- H+ + D-Lactaldehyde + NADPH -> (R)-Propane-1,2-diol + NADP+ in the cytosol. Propane-1,2-diol:NADP+ 1-oxidoreductase (EC 1.1.1), encoded by k79_44_20 or k79_56_102.
- H2O + Alpha-D-Ribose 5-phosphate -> Phosphate + D-Ribose in the periplasm. Ribose 5-phosphate phosphatase, encoded by k79_78_72.
- H2O + Sucrose -> D-Fructose + D-Glucose in the cytosol. Sucrose hydrolyzing enzyme (EC 2.4.1.10, 2.4.1.4, 2.4.1.9, 3.2.1.10, 3.2.1.20, 3.2.1.26, 3.2.1.48), encoded by k79_103_17 or k79_35_4 or k79_42_63 or k79_60_27 or k79_75_110.
- ATP + D-Tagatose-1-phosphate -> ADP + 3 H+ + D-Tagatose 1,6-biphosphate in the cytosol. D Tagatose 1 phosphate kinase, encoded by k79_46_91 or k79_77_47.
- H2O + Alpha,alpha'-Trehalose 6-phosphate -> D-Glucose 6-phosphate + D-Glucose in the cytosol. Trehalose-6-phosphate hydrolase (EC 3.2.1.122, 3.2.1.93), encoded by k79_46_64 or k79_60_27.
- H2O + Alpha,alpha'-Trehalose 6-phosphate -> Phosphate + Trehalose in the cytosol. Trehalose-phosphatase (EC 3.1.3.12), encoded by k79_71_87.
- UDPglucose <-> UDPgalactose in the cytosol. UDPglucose 4-epimerase (EC 5.1.3.2), encoded by k79_113_18 or k79_19_108 or k79_48_48.
- H2O + UDPglucose -> D-Glucose 1-phosphate + 2 H+ + UMP in the periplasm. UDPglucose pyrophosphohydrolase (EC 3.6.1.45, 3.6.1.8, 3.6.1.9), encoded by k79_42_34.
- H2O + Uridine -> D-Ribose + Uracil in the cytosol. Uridine hydrolase (EC 3.2.2.3), encoded by k79_75_128.
- Gamma-glutamyl-gamma-butyraldehyde + H2O + NADP+ <-> Gamma-glutamyl-gamma aminobutyric acid + 2 H+ + NADPH in the cytosol. Gamma-glutamyl-gamma aminobutyric acid dehydrogenase (EC 1.2.1.-), no gene assigned.
- Gamma-glutamyl-gamma aminobutyric acid + H2O -> 4-Aminobutanoate + L-Glutamate in the cytosol. Gamma-glutamyl-gamma-aminobutyric acid hydrolase (EC 3.5.1.94), no gene assigned.
- ATP + L-Glutamate + Putrescine -> ADP + Gamma-glutamyl-putrescine + H+ + Phosphate in the cytosol. Gamma glutamyl putrescine synthase (EC 6.3.1.11), encoded by k79_92_40.
- Gamma-glutamyl-putrescine + H2O + O2 -> Gamma-glutamyl-gamma-butyraldehyde + Hydrogen peroxide + Ammonium in the cytosol. Gamma glutamyl putrescine oxidase, encoded by k79_113_45.
- L-Glutamate + Glyoxylate -> 2-Oxoglutarate + Glycine in the cytosol. Glycine transaminase (EC 2.6.1.4, 2.6.1.44), encoded by k79_86_2.

Genes: k79_19_80, k79_71_27, k79_113_16, k79_24_10, k79_75_102, k79_103_28, k79_46_72, k79_56_105, k79_104_22, k79_75_197, k79_46_67, k79_64_92, k79_92_14, k79_78_63, k79_88_3, k79_78_72, k79_8_31, k79_115_5, k79_78_6, k79_113_10, k79_71_17, k79_46_13, k79_71_24, k79_7_38, k79_85_7, k79_91_6, k79_92_61, k79_99_67, k79_75_128, k79_113_15, k79_71_73, k79_71_74, k79_44_20, k79_56_102, k79_35_5, k79_77_47, k79_85_15, k79_63_62, k79_42_105, k79_86_37, k79_46_44, k79_103_17, k79_35_4, k79_77_48, k79_115_29, k79_46_91, k79_7_29, k79_63_27, k79_24_13, k79_71_23, k79_75_198, k79_48_50, k79_56_15, k79_75_111, k79_113_45, k79_92_40, k79_3_40, k79_48_45, k79_86_2, k79_73_98, k79_113_8, k79_46_12, k79_44_10, k79_56_33, k79_46_41, k79_51_1, k79_75_146, k79_112_2, k79_46_8, k79_65_69, k79_60_27, k79_48_17, k79_42_63, k79_46_64, k79_47_3, k79_75_187, k79_86_40, k79_86_41, k79_71_84, k79_103_18, k79_105_19, k79_0_9, k79_105_26, k79_75_66, k79_71_87, k79_42_67, k79_86_28, k79_92_46, k79_75_110, k79_113_9, k79_73_13, k79_71_69, k79_113_18, k79_19_108, k79_48_48, k79_42_34

Subsystem: Alternate Carbon Metabolism